One subsystem of Psychrobacter_sp__A36_bc80__testmultiplegenomes_RAST_fbamodel_SEED_model (TheMEMOLab/SalmonMicrobialGenomeAtlas_SMGA), a genome-scale metabolic model of Psychrobacter sp.: 11 reactions and 19 genes.
The model file names no subsystems; reactions are grouped by the subsystem or pathway that their identifiers have in BiGG, VMH, KEGG or MetaCyc, so a group may be only a fragment of its pathway.

1. 5-Amino-2-oxopentanoate:2-oxoglutarate aminotransferase, EC 2.6.1.9
   2-Oxoglutarate + L-histidinol-phosphate <=> L-Glutamate + imidazole acetol-phosphate  (cytosol_0)
   Genes: Psychrobacter_sp._A36_bc80__testmultiplegenomes.RAST.CDS.1267 and Psychrobacter_sp._A36_bc80__testmultiplegenomes.RAST.CDS.2420

2. 1 5 phospho D ribosyl ATP diphosphate phospho alpha D ribosyl transferase, EC 2.4.2.17
   ATP + PRPP => PPi + H+ + Phosphoribosyl-ATP  (cytosol_0)
   Genes: (Psychrobacter_sp._A36_bc80__testmultiplegenomes.RAST.CDS.1797 or Psychrobacter_sp._A36_bc80__testmultiplegenomes.RAST.CDS.1796) or Psychrobacter_sp._A36_bc80__testmultiplegenomes.RAST.CDS.1264

3. Phosphoribosyl-ATP pyrophosphohydrolase, EC 3.6.1.31
   H2O + Phosphoribosyl-ATP => PPi + 2 H+ + Phosphoribosyl-AMP  (cytosol_0)
   Genes: Psychrobacter_sp._A36_bc80__testmultiplegenomes.RAST.CDS.1105

4. 1-(5-phospho-D-ribosyl)-AMP 1,6-hydrolase, EC 3.5.4.19
   H2O + Phosphoribosyl-AMP <=> phosphoribosylformiminoaicar-phosphate  (cytosol_0)
   Genes: Psychrobacter_sp._A36_bc80__testmultiplegenomes.RAST.CDS.1105

5. N 5 Phospho D ribosylformimino 5 amino 1 5 phospho D ribosyl 4 imidazolecarboxamide ketol isomerase, EC 5.3.1.16
   H+ + phosphoribosylformiminoaicar-phosphate <=> phosphoribulosylformimino-AICAR-phosphate  (cytosol_0)
   Genes: Psychrobacter_sp._A36_bc80__testmultiplegenomes.RAST.CDS.795

6. Imidazole-glycerol-3-phosphate synthase, EC 2.4.2.-, 4.1.3.-, 4.3.2.10
   L-Glutamine + phosphoribulosylformimino-AICAR-phosphate => L-Glutamate + 2 H+ + D-erythro-imidazol-glycerol-phosphate + AICAR  (cytosol_0)
   Genes: Psychrobacter_sp._A36_bc80__testmultiplegenomes.RAST.CDS.764 or (Psychrobacter_sp._A36_bc80__testmultiplegenomes.RAST.CDS.918 or Psychrobacter_sp._A36_bc80__testmultiplegenomes.RAST.CDS.919)

7. D-erythro-1-(Imidazol-4-yl)glycerol 3-phosphate hydro-lyase, EC 4.2.1.19
   D-erythro-imidazol-glycerol-phosphate => H2O + imidazole acetol-phosphate  (cytosol_0)
   Genes: Psychrobacter_sp._A36_bc80__testmultiplegenomes.RAST.CDS.763

8. L-Histidinol:NAD+ oxidoreductase, EC 1.1.1.23
   NAD + L-Histidinol <=> NADH + H+ + L-Histidinal  (cytosol_0)
   Genes: Psychrobacter_sp._A36_bc80__testmultiplegenomes.RAST.CDS.1266

9. L-Histidinal:NAD+ oxidoreductase, EC 1.1.1.23
   H2O + NAD + L-Histidinal => NADH + 2 H+ + L-Histidine  (cytosol_0)
   Genes: Psychrobacter_sp._A36_bc80__testmultiplegenomes.RAST.CDS.1266

10. 4-imidazolone-5-propanoate amidohydrolase, EC 3.5.2.7
   H2O + H+ + 4-Imidazolone-5-propanoate => N-Formimino-L-glutamate  (cytosol_0)
   Genes: Psychrobacter_sp._A36_bc80__testmultiplegenomes.RAST.CDS.1645

11. Imidazole acetaldehyde:NAD+ oxidoreductase, EC 1.2.1.3
   H2O + NAD + Imidazole acetaldehyde => NADH + 2 H+ + 4-Imidazoleacetate  (cytosol_0)
   Genes: Psychrobacter_sp._A36_bc80__testmultiplegenomes.RAST.CDS.3119 or Psychrobacter_sp._A36_bc80__testmultiplegenomes.RAST.CDS.3120 or Psychrobacter_sp._A36_bc80__testmultiplegenomes.RAST.CDS.1071 or Psychrobacter_sp._A36_bc80__testmultiplegenomes.RAST.CDS.1768 or Psychrobacter_sp._A36_bc80__testmultiplegenomes.RAST.CDS.3121 or Psychrobacter_sp._A36_bc80__testmultiplegenomes.RAST.CDS.2877

Genes: Psychrobacter_sp._A36_bc80__testmultiplegenomes.RAST.CDS.1267, Psychrobacter_sp._A36_bc80__testmultiplegenomes.RAST.CDS.2420, Psychrobacter_sp._A36_bc80__testmultiplegenomes.RAST.CDS.1797, Psychrobacter_sp._A36_bc80__testmultiplegenomes.RAST.CDS.1796, Psychrobacter_sp._A36_bc80__testmultiplegenomes.RAST.CDS.1264, Psychrobacter_sp._A36_bc80__testmultiplegenomes.RAST.CDS.1266, Psychrobacter_sp._A36_bc80__testmultiplegenomes.RAST.CDS.1105, Psychrobacter_sp._A36_bc80__testmultiplegenomes.RAST.CDS.795, Psychrobacter_sp._A36_bc80__testmultiplegenomes.RAST.CDS.1645, Psychrobacter_sp._A36_bc80__testmultiplegenomes.RAST.CDS.764, Psychrobacter_sp._A36_bc80__testmultiplegenomes.RAST.CDS.918, Psychrobacter_sp._A36_bc80__testmultiplegenomes.RAST.CDS.919, Psychrobacter_sp._A36_bc80__testmultiplegenomes.RAST.CDS.3119, Psychrobacter_sp._A36_bc80__testmultiplegenomes.RAST.CDS.3120, Psychrobacter_sp._A36_bc80__testmultiplegenomes.RAST.CDS.1071, Psychrobacter_sp._A36_bc80__testmultiplegenomes.RAST.CDS.1768, Psychrobacter_sp._A36_bc80__testmultiplegenomes.RAST.CDS.3121, Psychrobacter_sp._A36_bc80__testmultiplegenomes.RAST.CDS.2877, Psychrobacter_sp._A36_bc80__testmultiplegenomes.RAST.CDS.763

Subsystem: Histidine metabolism